One subsystem of AGORA2 Aeromonas hydrophila 259, a genome-scale metabolic model of Aeromonas hydrophila 259, version 2.01: 3 reactions and 1 gene.

- 3-Fluorocyclohexadiene-cis,cis-1,2-diol-1-carboxylate + Nicotinamide adenine dinucleotide -> 3-Fluorocatechol + Carbon dioxide + Nicotinamide adenine dinucleotide - reduced in the cytosol. 3-fluorocyclohexadiene-cis,cis-1,2-diol-1-carboxylate:NAD+oxidoreductase (decarboxylating), encoded by WP_017784697.1.
- 4-Fluorocyclohexadiene-cis,cis-1,2-diol-1-carboxylate + Nicotinamide adenine dinucleotide <-> 4-Fluorocatechol + Carbon dioxide + Nicotinamide adenine dinucleotide - reduced in the cytosol. 4-fluorocyclohexadiene-cis,cis-1,2-diol-1-carboxylate:NAD+oxidoreductase (decarboxylating), encoded by WP_017784697.1.
- 5-Fluorocyclohexadiene-cis,cis-1,2-diol-1-carboxylate + Nicotinamide adenine dinucleotide <-> 4-Fluorocatechol + Carbon dioxide + Nicotinamide adenine dinucleotide - reduced in the cytosol. 5-Fluorocyclohexadiene-cis,cis-1,2-diol-1-carboxylate:NAD+oxidoreductase (decarboxylating), encoded by WP_017784697.1.

Subsystem: Fluorobenzoate degradation